SRR9275195.asm1 (Gibbons-Lab/2021_microbiome_course_data): Pentose phosphate pathway
Organism: an organism or community that the file does not name
14 reactions and 12 genes.
The model file names no subsystems; reactions are grouped by the subsystem or pathway that their identifiers have in BiGG, VMH, KEGG or MetaCyc, so a group may be only a fragment of its pathway.

1. Sedoheptulose 1,7-bisphosphate D-glyceraldehyde-3-phosphate-lyase, EC 4.1.2.13
   Sedoheptulose 1,7-bisphosphate ⇌ Dihydroxyacetone phosphate + D-Erythrose 4-phosphate  (cytosol)
   Genes: k141_21_130

2. Transaldolase, EC 2.2.1.2
   Glyceraldehyde 3-phosphate + Sedoheptulose 7-phosphate ⇌ D-Erythrose 4-phosphate + D-Fructose 6-phosphate  (cytosol)
   Genes: k141_34_74

3. Transketolase, EC 2.2.1.1
   D-Erythrose 4-phosphate + D-Xylulose 5-phosphate ⇌ D-Fructose 6-phosphate + Glyceraldehyde 3-phosphate  (cytosol)
   Genes: k141_34_73

4. Transketolase, EC 2.2.1.1
   Alpha-D-Ribose 5-phosphate + D-Xylulose 5-phosphate ⇌ Glyceraldehyde 3-phosphate + Sedoheptulose 7-phosphate  (cytosol)
   Genes: k141_34_73

5. Glucose 6-phosphate dehydrogenase, EC 1.1.1.363, 1.1.1.49
   D-Glucose 6-phosphate + NADP+ ⇌ 6-phospho-D-glucono-1,5-lactone + H+ + NADPH  (cytosol)
   Genes: k141_31_16

6. 6-phosphogluconolactonase, EC 3.1.1.31
   6-phospho-D-glucono-1,5-lactone + H2O → 6-Phospho-D-gluconate + H+  (cytosol)
   Genes: k141_31_16 or k141_31_18 or k141_3_106

7. 6-phosphogluconate dehydratase, EC 4.2.1.12
   6-Phospho-D-gluconate → 2-Dehydro-3-deoxy-D-gluconate 6-phosphate + H2O  (cytosol)
   Genes: k141_20_56

8. 2-dehydro-3-deoxy-phosphogluconate aldolase, EC 4.1.2.14, 4.1.2.55
   2-Dehydro-3-deoxy-D-gluconate 6-phosphate → Glyceraldehyde 3-phosphate + Pyruvate  (cytosol)

9. Phosphogluconate dehydrogenase, EC 1.1.1.351, 1.1.1.44
   6-Phospho-D-gluconate + NADP+ → CO2 + NADPH + D-Ribulose 5-phosphate  (cytosol)
   Genes: k141_31_19

10. Ribulose 5-phosphate 3-epimerase, EC 5.1.3.1
   D-Ribulose 5-phosphate ⇌ D-Xylulose 5-phosphate  (cytosol)
   Genes: k141_34_35

11. Phosphoketolase (xylulose-5-phosphate utilizing)
   Phosphate + D-Xylulose 5-phosphate → Acetyl phosphate + Glyceraldehyde 3-phosphate + H2O  (cytosol)
   Genes: k141_36_4

12. Ribose-5-phosphate isomerase, EC 5.3.1.6
   Alpha-D-Ribose 5-phosphate ⇌ D-Ribulose 5-phosphate  (cytosol)
   Genes: k141_10_26

13. Glucose 6 phosphate isomerase, EC 5.1.3.15, 5.3.1.9
   D-Glucose 6-phosphate ⇌ Beta D glucose 6 phosphate  (cytosol)
   Genes: k141_43_88

14. Beta-D-Glucose-6-phosphate NADP+ 1-oxoreductase, EC 1.1.1.363, 1.1.1.49
   Beta D glucose 6 phosphate + NADP+ → 6-phospho-D-glucono-1,5-lactone + H+ + NADPH  (cytosol)
   Genes: k141_31_16